Channel-type facilitator in an organism or community that the file does not name
Subsystem of SRR9220050.asm1 (Gibbons-Lab/2021_microbiome_course_data), a genome-scale metabolic model of an organism or community that the file does not name. It holds 3 reactions and 10 genes.
The model file names no subsystems; reactions are grouped by the subsystem or pathway that their identifiers have in BiGG, VMH, KEGG or MetaCyc, so a group may be only a fragment of its pathway.

1. Potassium transport out via proton antiport
   H+ [extracellular space] + Potassium [cytosol] => H+ [cytosol] + Potassium [extracellular space]
   Genes: k141_126_90

2. Nitrite transport, extracellular
   Nitrite [cytosol] <=> Nitrite [extracellular space]
   Genes: k141_126_42 or k141_126_61 or k141_212_30 or k141_52_12 or k141_56_5

3. Cation Diffusion Facilitator (Cdf) Tcdb:2.A.4.2.3
   Zinc [extracellular space] => Zinc [cytosol]
   Genes: k141_109_50 or k141_132_12 or k141_18_16 or k141_67_34

Genes: k141_126_90, k141_126_42, k141_126_61, k141_212_30, k141_52_12, k141_56_5, k141_109_50, k141_132_12, k141_18_16, k141_67_34